# Metabolic pathways - Brevibacterium spongiae (part 4 of 7)
KEGG pathway bspo01100
Organism: Brevibacterium spongiae (Prokaryotes > Bacteria > Actinomycetota > Brevibacterium)
Projected from a reference pathway through KEGG orthologs, so not all of it need apply to this organism.

[Phenylalanine biosynthesis, chorismate => phenylpyruvate => phenylalanine (module M00024, partly present)]
2. Prephenate <=> Phenylpyruvate. Prephenate <=> Phenylpyruvate + H2O + CO2 (R01373, EC 4.2.1.51). Catalysed by prephenate dehydratase: pheA (L1F31_17125).
3. Phenylpyruvate <=> L-Phenylalanine. L-Phenylalanine + 2-Oxoglutarate <=> Phenylpyruvate + L-Glutamate (R00694, EC 2.6.1.9). Catalysed by histidinol-phosphate aminotransferase: L1F31_04595, L1F31_11735, L1F31_13190.

[Tyrosine biosynthesis, chorismate => HPP => tyrosine (module M00025, partly present)]
1. Chorismate <=> Prephenate. Reaction R01715 (L1F31_08595), as in step 1 of module M00024.
2. Prephenate <=> 3-(4-Hydroxyphenyl)pyruvate. Prephenate + NAD+ <=> 3-(4-Hydroxyphenyl)pyruvate + CO2 + NADH + H+ (R01728, EC 1.3.1.12). Catalysed by prephenate dehydrogenase: L1F31_11105.
3. 3-(4-Hydroxyphenyl)pyruvate <=> L-Tyrosine. L-Tyrosine + 2-Oxoglutarate <=> 3-(4-Hydroxyphenyl)pyruvate + L-Glutamate (R00734, EC 2.6.1.9). Catalysed by histidinol-phosphate aminotransferase: L1F31_04595, L1F31_11735, L1F31_13190.

[GABA (gamma-Aminobutyrate) shunt (module M00027, partly present)]
1. L-Glutamate <=> 4-Aminobutanoate. Reaction R00261. No gene is listed for this step.
2. 4-Aminobutanoate <=> Succinate semialdehyde. 4-Aminobutanoate + 2-Oxoglutarate <=> Succinate semialdehyde + L-Glutamate (R01648, EC 2.6.1.19). Catalysed by 4-aminobutyrate aminotransferase / (S)-3-amino-2-methylpropionate transaminase / 5-aminovalerate transaminase: gabT (L1F31_15685).
3. Succinate semialdehyde <=> Succinate. Succinate semialdehyde + NAD+ + H2O <=> Succinate + NADH + H+ (R00713, EC 1.2.1.16). Catalysed by succinate-semialdehyde dehydrogenase / glutarate-semialdehyde dehydrogenase: L1F31_00120, L1F31_00505, L1F31_01635, L1F31_01845, L1F31_14690, L1F31_14935, L1F31_15020, L1F31_17685, L1F31_18260. Alternatively: Succinate semialdehyde + NADP+ + H2O <=> Succinate + NADPH + H+ (R00714, EC 1.2.1.16, 1.2.1.79). Catalysed by succinate-semialdehyde dehydrogenase / glutarate-semialdehyde dehydrogenase: L1F31_00120, L1F31_00505, L1F31_01635, L1F31_01845, L1F31_14690, L1F31_14935, L1F31_15020, L1F31_17685, L1F31_18260.

[Histidine degradation, histidine => N-formiminoglutamate => glutamate (module M00045, partly present)]
1. L-Histidine <=> Urocanate. L-Histidine <=> Urocanate + Ammonia (R01168, EC 4.3.1.3). Catalysed by histidine ammonia-lyase: hutH (L1F31_02010).
2. Urocanate <=> 4-Imidazolone-5-propanoate. 4-Imidazolone-5-propanoate <=> Urocanate + H2O (R02914, EC 4.2.1.49). Catalysed by urocanate hydratase: L1F31_01995.
3. 4-Imidazolone-5-propanoate <=> N-Formimino-L-glutamate. 4-Imidazolone-5-propanoate + H2O <=> N-Formimino-L-glutamate (R02288, EC 3.5.2.7). Catalysed by imidazolonepropionase: hutI (L1F31_02005).
4. N-Formimino-L-glutamate <=> N-Formyl-L-glutamate. Reaction R02286. No gene is listed for this step.
5. N-Formyl-L-glutamate <=> L-Glutamate. Reaction R00525. No gene is listed for this step.

[Assimilatory sulfate reduction, sulfate => H2S (module M00176, partly present)]
1. Sulfate <=> Adenylyl sulfate. ATP + Sulfate <=> Diphosphate + Adenylyl sulfate (R00529, EC 2.7.7.4). Catalysed by sulfate adenylyltransferase subunit 1: L1F31_02940; sulfate adenylyltransferase subunit 2: L1F31_02935.
2. Adenylyl sulfate <=> 3'-Phosphoadenylyl sulfate. Reaction R00509. No gene is listed for this step.
3. 3'-Phosphoadenylyl sulfate <=> Sulfite. Thioredoxin + 3'-Phosphoadenylyl sulfate <=> Thioredoxin disulfide + Sulfite + Adenosine 3',5'-bisphosphate (R02021, EC 1.8.4.8). Catalysed by phosphoadenosine phosphosulfate reductase: L1F31_02930.
4. Sulfite <=> Hydrogen sulfide. Hydrogen sulfide + 6 Oxidized ferredoxin + 3 H2O <=> Sulfite + 6 Reduced ferredoxin + 6 H+ (R00859, EC 1.8.7.1). Catalysed by sulfite reductase (ferredoxin): L1F31_02925.

[Homoprotocatechuate degradation, homoprotocatechuate => 2-oxohept-3-enedioate (module M00533, partly present)]
1. 3,4-Dihydroxyphenylacetate <=> 2-Hydroxy-5-carboxymethylmuconate semialdehyde. Reaction R03303. No gene is listed for this step.
2. 2-Hydroxy-5-carboxymethylmuconate semialdehyde <=> 5-Carboxymethyl-2-hydroxymuconate. 2-Hydroxy-5-carboxymethylmuconate semialdehyde + NAD+ + H2O <=> 5-Carboxymethyl-2-hydroxymuconate + NADH + H+ (R04418, EC 1.2.1.60). Catalysed by 5-carboxymethyl-2-hydroxymuconic-semialdehyde dehydrogenase: hpaE (L1F31_04415).
3. 5-Carboxymethyl-2-hydroxymuconate <=> 5-Carboxy-2-oxohept-3-enedioate. Reaction R04379. No gene is listed for this step.
4. 5-Carboxy-2-oxohept-3-enedioate <=> 2-Hydroxyhepta-2,4-dienedioate. 5-Carboxy-2-oxohept-3-enedioate <=> 2-Hydroxyhepta-2,4-dienedioate + CO2 (R04380, EC 4.1.1.68). Catalysed by 5-oxopent-3-ene-1,2,5-tricarboxylate decarboxylase / 2-hydroxyhepta-2,4-diene-1,7-dioate isomerase: L1F31_04405.
5. 2-Hydroxyhepta-2,4-dienedioate <=> 2-Oxohept-3-enedioate. 2-Oxohept-3-enedioate <=> 2-Hydroxyhepta-2,4-dienedioate (R04134, EC 5.3.3.-). Catalysed by 5-oxopent-3-ene-1,2,5-tricarboxylate decarboxylase / 2-hydroxyhepta-2,4-diene-1,7-dioate isomerase: L1F31_04405.

[Isoleucine biosynthesis, pyruvate => 2-oxobutanoate (module M00535, partly present)]
1. Pyruvate <=> (R)-2-Methylmalate. Reaction R07399. No gene is listed for this step.
2. (R)-2-Methylmalate <=> 2-Methylmaleate. (R)-2-Methylmalate <=> 2-Methylmaleate + H2O (R03896, EC 4.2.1.35). Catalysed by 3-isopropylmalate/(R)-2-methylmalate dehydratase large subunit: leuC; 3-isopropylmalate/(R)-2-methylmalate dehydratase small subunit: leuD.
3. 2-Methylmaleate <=> D-erythro-3-Methylmalate. 2-Methylmaleate + H2O <=> D-erythro-3-Methylmalate (R03898, EC 4.2.1.35). Catalysed by 3-isopropylmalate/(R)-2-methylmalate dehydratase large subunit: leuC; 3-isopropylmalate/(R)-2-methylmalate dehydratase small subunit: leuD.
4. D-erythro-3-Methylmalate <=> 2-Oxobutanoate. 2-Oxobutanoate + CO2 + NADH + H+ <=> D-erythro-3-Methylmalate + NAD+ (R00994, EC 1.1.1.85). Catalysed by 3-isopropylmalate dehydrogenase: L1F31_12480.

[Methionine degradation (module M00035, partly present)]
1. L-Methionine <=> S-Adenosyl-L-methionine. Orthophosphate + Diphosphate + S-Adenosyl-L-methionine <=> ATP + L-Methionine + H2O (R00177, EC 2.5.1.6). Catalysed by S-adenosylmethionine synthetase: metK (L1F31_10105).
2. S-Adenosyl-L-methionine <=> S-Adenosyl-L-homocysteine. Reaction R04858. No gene is listed for this step.
3. S-Adenosyl-L-homocysteine <=> L-Homocysteine. S-Adenosyl-L-homocysteine + H2O <=> Adenosine + L-Homocysteine (R00192, EC 3.13.2.1). Catalysed by adenosylhomocysteinase: ahcY (L1F31_07175).
4. L-Serine + L-Homocysteine <=> L-Cystathionine. Reaction R01290. No gene is listed for this step.

[Polyamine biosynthesis, arginine => agmatine => putrescine => spermidine (module M00133, partly present)]
1. L-Arginine <=> Agmatine. L-Arginine <=> Agmatine + CO2 (R00566, EC 4.1.1.19). Catalysed by arginine decarboxylase: L1F31_18075.
2. Agmatine <=> Putrescine. Reaction R01157. No gene is listed for this step.
3. New starting compound: S-Adenosyl-L-methionine <=> S-Adenosylmethioninamine. Reaction R00178. No gene is listed for this step.
4. S-Adenosylmethioninamine + Putrescine <=> Spermidine. S-Adenosylmethioninamine + Putrescine <=> 5'-Methylthioadenosine + Spermidine (R01920, EC 2.5.1.16). Catalysed by spermidine synthase: L1F31_04905.

[Hydroxyproline degradation, trans-4-hydroxy-L-proline => 2-oxoglutarate (module M00948, partly present)]
1. Hydroxyproline <=> cis-4-Hydroxy-D-proline. Reaction R03296. No gene is listed for this step.
2. cis-4-Hydroxy-D-proline <=> 1-Pyrroline-4-hydroxy-2-carboxylate. Reaction R11428. No gene is listed for this step.
3. 1-Pyrroline-4-hydroxy-2-carboxylate <=> 2,5-Dioxopentanoate. 1-Pyrroline-4-hydroxy-2-carboxylate + H2O <=> 2,5-Dioxopentanoate + Ammonia (R02280, EC 3.5.4.22). Catalysed by 1-pyrroline-4-hydroxy-2-carboxylate deaminase: L1F31_06560.
4. 2,5-Dioxopentanoate <=> 2-Oxoglutarate. 2,5-Dioxopentanoate + NADP+ + H2O <=> 2-Oxoglutarate + NADPH + H+ (R00264, EC 1.2.1.26, 1.2.1.3). Catalysed by aldehyde dehydrogenase (NAD+): L1F31_03800, L1F31_06775, L1F31_15285; 2,5-dioxopentanoate dehydrogenase: L1F31_01340.

[Further reactions]
* Acetoacetyl-[acp] <=> (3R)-3-Hydroxybutanoyl-[acyl-carrier protein]. (3R)-3-Hydroxybutanoyl-[acyl-carrier protein] + NADP+ <=> Acetoacetyl-[acp] + NADPH + H+ (R04533, EC 1.1.1.100). Catalysed by 3-oxoacyl-[acyl-carrier protein] reductase: L1F31_01065, fabG (L1F31_02455), L1F31_09645, L1F31_09765, L1F31_11055, L1F31_16200, L1F31_17225.
* Butyryl-[acp] + Malonyl-[acyl-carrier protein] <=> 3-Oxohexanoyl-[acp]. Butyryl-[acp] + Malonyl-[acyl-carrier protein] <=> 3-Oxohexanoyl-[acp] + CO2 + Acyl-carrier protein (R04952, EC 2.3.1.179). Catalysed by 3-oxoacyl-[acyl-carrier-protein] synthase II: L1F31_00535, L1F31_08955.
* 3-Oxohexanoyl-[acp] <=> (3R)-3-Hydroxyhexanoyl-[acyl-carrier protein]. (3R)-3-Hydroxyhexanoyl-[acyl-carrier protein] + NADP+ <=> 3-Oxohexanoyl-[acp] + NADPH + H+ (R04953, EC 1.1.1.100). Catalysed by 3-oxoacyl-[acyl-carrier protein] reductase: L1F31_01065, fabG, L1F31_09645, L1F31_09765, L1F31_11055, L1F31_16200, L1F31_17225.
* Hexanoyl-[acp] + Malonyl-[acyl-carrier protein] <=> 3-Oxooctanoyl-[acp]. Hexanoyl-[acp] + Malonyl-[acyl-carrier protein] <=> 3-Oxooctanoyl-[acp] + CO2 + Acyl-carrier protein (R04957, EC 2.3.1.179). Catalysed by 3-oxoacyl-[acyl-carrier-protein] synthase II: L1F31_00535, L1F31_08955.
* 3-Oxooctanoyl-[acp] <=> (3R)-3-Hydroxyoctanoyl-[acyl-carrier protein]. (3R)-3-Hydroxyoctanoyl-[acyl-carrier protein] + NADP+ <=> 3-Oxooctanoyl-[acp] + NADPH + H+ (R04536, EC 1.1.1.100). Catalysed by 3-oxoacyl-[acyl-carrier protein] reductase: L1F31_01065, fabG, L1F31_09645, L1F31_09765, L1F31_11055, L1F31_16200, L1F31_17225.
* Octanoyl-[acp] + Malonyl-[acyl-carrier protein] <=> 3-Oxodecanoyl-[acp]. Octanoyl-[acp] + Malonyl-[acyl-carrier protein] <=> 3-Oxodecanoyl-[acp] + CO2 + Acyl-carrier protein (R04960, EC 2.3.1.179). Catalysed by 3-oxoacyl-[acyl-carrier-protein] synthase II: L1F31_00535, L1F31_08955.
* 3-Oxodecanoyl-[acp] <=> (3R)-3-Hydroxydecanoyl-[acyl-carrier protein]. (3R)-3-Hydroxydecanoyl-[acyl-carrier protein] + NADP+ <=> 3-Oxodecanoyl-[acp] + NADPH (R04534, EC 1.1.1.100). Catalysed by 3-oxoacyl-[acyl-carrier protein] reductase: L1F31_01065, fabG, L1F31_09645, L1F31_09765, L1F31_11055, L1F31_16200, L1F31_17225.
* Decanoyl-[acp] + Malonyl-[acyl-carrier protein] <=> 3-Oxododecanoyl-[acp]. Decanoyl-[acp] + Malonyl-[acyl-carrier protein] <=> 3-Oxododecanoyl-[acp] + CO2 + Acyl-carrier protein (R04963, EC 2.3.1.179). Catalysed by 3-oxoacyl-[acyl-carrier-protein] synthase II: L1F31_00535, L1F31_08955.
* 3-Oxododecanoyl-[acp] <=> (3R)-3-Hydroxydodecanoyl-[acyl-carrier protein]. (3R)-3-Hydroxydodecanoyl-[acyl-carrier protein] + NADP+ <=> 3-Oxododecanoyl-[acp] + NADPH + H+ (R04964, EC 1.1.1.100). Catalysed by 3-oxoacyl-[acyl-carrier protein] reductase: L1F31_01065, fabG, L1F31_09645, L1F31_09765, L1F31_11055, L1F31_16200, L1F31_17225.
* Dodecanoyl-[acyl-carrier protein] + Malonyl-[acyl-carrier protein] <=> 3-Oxotetradecanoyl-[acp]. Dodecanoyl-[acyl-carrier protein] + Malonyl-[acyl-carrier protein] <=> 3-Oxotetradecanoyl-[acp] + CO2 + Acyl-carrier protein (R04726, EC 2.3.1.179). Catalysed by 3-oxoacyl-[acyl-carrier-protein] synthase II: L1F31_00535, L1F31_08955.
* 3-Oxotetradecanoyl-[acp] <=> (3R)-3-Hydroxytetradecanoyl-[acyl-carrier protein]. (3R)-3-Hydroxytetradecanoyl-[acyl-carrier protein] + NADP+ <=> 3-Oxotetradecanoyl-[acp] + NADPH + H+ (R04566, EC 1.1.1.100). Catalysed by 3-oxoacyl-[acyl-carrier protein] reductase: L1F31_01065, fabG, L1F31_09645, L1F31_09765, L1F31_11055, L1F31_16200, L1F31_17225.
* Tetradecanoyl-[acp] + Malonyl-[acyl-carrier protein] <=> 3-Oxohexadecanoyl-[acp]. Tetradecanoyl-[acp] + Malonyl-[acyl-carrier protein] <=> 3-Oxohexadecanoyl-[acp] + CO2 + Acyl-carrier protein (R04968, EC 2.3.1.179). Catalysed by 3-oxoacyl-[acyl-carrier-protein] synthase II: L1F31_00535, L1F31_08955.
* 3-Oxohexadecanoyl-[acp] <=> (3R)-3-Hydroxypalmitoyl-[acyl-carrier protein]. (3R)-3-Hydroxypalmitoyl-[acyl-carrier protein] + NADP+ <=> 3-Oxohexadecanoyl-[acp] + NADPH + H+ (R04543, EC 1.1.1.100). Catalysed by 3-oxoacyl-[acyl-carrier protein] reductase: L1F31_01065, fabG, L1F31_09645, L1F31_09765, L1F31_11055, L1F31_16200, L1F31_17225.
* 3-Hydroxypropionyl-CoA <=> Propenoyl-CoA. 3-Hydroxypropionyl-CoA <=> Propenoyl-CoA + H2O (R03045, EC 4.2.1.17). Catalysed by enoyl-CoA hydratase: L1F31_06205; 3-hydroxyacyl-CoA dehydrogenase / enoyl-CoA hydratase / 3-hydroxybutyryl-CoA epimerase: L1F31_05150.
* Propanoyl-CoA <=> (S)-Methylmalonyl-CoA. ATP + Propanoyl-CoA + HCO3- <=> ADP + Orthophosphate + (S)-Methylmalonyl-CoA (R01859, EC 6.4.1.3). Catalysed by acetyl-CoA/propionyl-CoA/long-chain acyl-CoA carboxylase, biotin carboxylase, biotin carboxyl carrier protein: L1F31_07350, L1F31_12915; propionyl-CoA/long-chain acyl-CoA carboxylase carboxyl transferase subunit: L1F31_07055.
* 2-Methylfumaryl-CoA <=> 3-Methylfumaryl-CoA (R09283, EC 5.4.1.3). Catalysed by 2-methylfumaryl-CoA isomerase: L1F31_01550.
* 3-Methylfumaryl-CoA <=> (3S)-Citramalyl-CoA. 3-Methylfumaryl-CoA + H2O <=> (3S)-Citramalyl-CoA (R09282, EC 4.2.1.153). Catalysed by 3-methylfumaryl-CoA hydratase: L1F31_01545.
* Long-chain trans-2-enoyl-[acyl-carrier protein] => Long-chain acyl-[acyl-carrier protein]. Long-chain acyl-[acyl-carrier protein] + NAD+ <=> Long-chain trans-2-enoyl-[acyl-carrier protein] + NADH + H+ (R13261, EC 1.3.1.118). Catalysed by meromycolic acid enoyl-[acyl-carrier protein] reductase: fabI (L1F31_09760).
* Very-long-chain trans-2-enoyl-[acyl-carrier protein] => Very-long-chain acyl-[acyl-carrier protein]. Very-long-chain acyl-[acyl-carrier protein] + NAD+ <=> Very-long-chain trans-2-enoyl-[acyl-carrier protein] + NADH + H+ (R13265, EC 1.3.1.118). Catalysed by meromycolic acid enoyl-[acyl-carrier protein] reductase: fabI.
* Ultra-long-chain mono-unsaturated trans-2-enoyl-[acyl-carrier protein] <=> Ultra-long-chain mono-unsaturated acyl-[acyl-carrier protein]. Ultra-long-chain mono-unsaturated acyl-[acyl-carrier protein] + NAD+ <=> Ultra-long-chain mono-unsaturated trans-2-enoyl-[acyl-carrier protein] + NADH + H+ (R13269, EC 1.3.1.118). Catalysed by meromycolic acid enoyl-[acyl-carrier protein] reductase: fabI.
* Ultra-long-chain di-unsaturated trans-2-enoyl-[acyl-carrier protein] <=> Ultra-long-chain di-unsaturated acyl-[acyl-carrier protein]. Ultra-long-chain di-unsaturated acyl-[acyl-carrier protein] + NAD+ <=> Ultra-long-chain di-unsaturated trans-2-enoyl-[acyl-carrier protein] + NADH + H+ (R13273, EC 1.3.1.118). Catalysed by meromycolic acid enoyl-[acyl-carrier protein] reductase: fabI.
* Catechol <=> 2-Hydroxymuconate semialdehyde. Catechol + Oxygen <=> 2-Hydroxymuconate semialdehyde (R00816, EC 1.13.11.2). Catalysed by catechol 2,3-dioxygenase: L1F31_06730.
* 4-Methylcatechol <=> 2-Hydroxy-5-methyl-cis,cis-muconic semialdehyde. 4-Methylcatechol + Oxygen <=> 2-Hydroxy-5-methyl-cis,cis-muconic semialdehyde (R05295, EC 1.13.11.2). Catalysed by catechol 2,3-dioxygenase: L1F31_06730.
* OPC8-CoA <=> trans-2-Enoyl-OPC8-CoA. OPC8-CoA + FAD <=> trans-2-Enoyl-OPC8-CoA + FADH2 (R07888, EC 1.3.3.6). Catalysed by acyl-CoA oxidase: L1F31_09660.
* 3-Oxo-OPC8-CoA <=> OPC6-CoA. OPC6-CoA + Acetyl-CoA <=> CoA + 3-Oxo-OPC8-CoA (R07891, EC 2.3.1.16). Catalysed by acetyl-CoA acyltransferase: L1F31_11050.
* OPC6-CoA <=> trans-2-Enoyl-OPC6-CoA. OPC6-CoA + FAD <=> trans-2-Enoyl-OPC6-CoA + FADH2 (R07892, EC 1.3.3.6). Catalysed by acyl-CoA oxidase: L1F31_09660.
* 3-Oxo-OPC6-CoA <=> OPC4-CoA. OPC4-CoA + Acetyl-CoA <=> CoA + 3-Oxo-OPC6-CoA (R07895, EC 2.3.1.16). Catalysed by acetyl-CoA acyltransferase: L1F31_11050.
* OPC4-CoA <=> trans-2-Enoyl-OPC4-CoA. OPC4-CoA + FAD <=> trans-2-Enoyl-OPC4-CoA + FADH2 (R07896, EC 1.3.3.6). Catalysed by acyl-CoA oxidase: L1F31_09660.
* 3-Oxo-OPC4-CoA <=> (+)-7-Isojasmonic acid CoA. (+)-7-Isojasmonic acid CoA + Acetyl-CoA <=> CoA + 3-Oxo-OPC4-CoA (R07899, EC 2.3.1.16). Catalysed by acetyl-CoA acyltransferase: L1F31_11050.
* 2-Oxoglutarate <=> L-Glutamate. L-Glutamate + NADP+ + H2O <=> 2-Oxoglutarate + Ammonia + NADPH + H+ (R00248, EC 1.4.1.13, 1.4.1.3, 1.4.1.4). Catalysed by glutamate dehydrogenase (NAD(P)+): L1F31_11935; glutamate dehydrogenase (NADP+): gdhA (L1F31_06250); glutamate synthase (NADPH) large chain: gltB (L1F31_10005); glutamate synthase (NADPH) small chain: L1F31_10000.
* D-Erythrose 4-phosphate + Glycerone phosphate <=> Sedoheptulose 1,7-bisphosphate. Sedoheptulose 1,7-bisphosphate <=> Glycerone phosphate + D-Erythrose 4-phosphate (R01829, EC 4.1.2.13). Catalysed by fructose-bisphosphate aldolase, class II: fbaA.
* GTP <=> Formamidopyrimidine nucleoside triphosphate. GTP + H2O <=> Formamidopyrimidine nucleoside triphosphate (R00428, EC 3.5.4.16). Catalysed by GTP cyclohydrolase IA: folE (L1F31_03605), folE (L1F31_05295).
* Formamidopyrimidine nucleoside triphosphate <=> 2,5-Diaminopyrimidine nucleoside triphosphate. Formamidopyrimidine nucleoside triphosphate + H2O <=> 2,5-Diaminopyrimidine nucleoside triphosphate + Formate (R05046, EC 3.5.4.16). Catalysed by GTP cyclohydrolase IA: folE.
* 2,5-Diaminopyrimidine nucleoside triphosphate <=> 2,5-Diamino-6-(5'-triphosphoryl-3',4'-trihydroxy-2'-oxopentyl)-amino-4-oxopyrimidine (R05048, EC 3.5.4.16). Catalysed by GTP cyclohydrolase IA: folE.
* 2,5-Diamino-6-(5'-triphosphoryl-3',4'-trihydroxy-2'-oxopentyl)-amino-4-oxopyrimidine <=> 7,8-Dihydroneopterin 3'-triphosphate. 7,8-Dihydroneopterin 3'-triphosphate + H2O <=> 2,5-Diamino-6-(5'-triphosphoryl-3',4'-trihydroxy-2'-oxopentyl)-amino-4-oxopyrimidine (R04639, EC 3.5.4.16). Catalysed by GTP cyclohydrolase IA: folE.
* 7,8-Dihydroneopterin <=> 6-(Hydroxymethyl)-7,8-dihydropterin. 7,8-Dihydroneopterin <=> Glycolaldehyde + 6-(Hydroxymethyl)-7,8-dihydropterin (R03504, EC 4.1.2.25). Catalysed by dihydroneopterin aldolase / 2-amino-4-hydroxy-6-hydroxymethyldihydropteridine diphosphokinase: folK (L1F31_05305).
* 6-(Hydroxymethyl)-7,8-dihydropterin <=> 6-Hydroxymethyl-7,8-dihydropterin diphosphate. ATP + 6-(Hydroxymethyl)-7,8-dihydropterin <=> AMP + 6-Hydroxymethyl-7,8-dihydropterin diphosphate (R03503, EC 2.7.6.3). Catalysed by dihydroneopterin aldolase / 2-amino-4-hydroxy-6-hydroxymethyldihydropteridine diphosphokinase: folK.
* 6-(Hydroxymethyl)-7,8-dihydropterin <=> Dihydropteroate. 6-(Hydroxymethyl)-7,8-dihydropterin + 4-Aminobenzoate <=> Dihydropteroate + H2O (R03066, EC 2.5.1.15). Catalysed by dihydropteroate synthase: folP (L1F31_05300), folP (L1F31_08030).
* 6-Hydroxymethyl-7,8-dihydropterin diphosphate <=> Dihydropteroate. 6-Hydroxymethyl-7,8-dihydropterin diphosphate + 4-Aminobenzoate <=> Diphosphate + Dihydropteroate (R03067, EC 2.5.1.15). Catalysed by dihydropteroate synthase: folP.
* Dihydropteroate <=> Dihydrofolate. ATP + Dihydropteroate + L-Glutamate <=> ADP + Orthophosphate + Dihydrofolate (R02237, EC 6.3.2.12, 6.3.2.17). Catalysed by dihydrofolate synthase / folylpolyglutamate synthase: L1F31_08560.
* 5'-Methylthioadenosine <=> S-Methyl-5-thio-D-ribose 1-phosphate. 5'-Methylthioadenosine + Orthophosphate <=> Adenine + S-Methyl-5-thio-D-ribose 1-phosphate (R01402, EC 2.4.2.28). Catalysed by purine-nucleoside/S-methyl-5'-thioadenosine phosphorylase / adenosine deaminase: pgeF.
* Uroporphyrinogen III <=> Precorrin 2. 2 S-Adenosyl-L-methionine + Uroporphyrinogen III <=> 2 S-Adenosyl-L-homocysteine + Precorrin 2 (R03194, EC 2.1.1.107). Catalysed by uroporphyrin-III C-methyltransferase: cobA (L1F31_02945); uroporphyrinogen III methyltransferase / synthase: L1F31_05565.
* Geranylgeranyl diphosphate <=> Prephytoene diphosphate. 2 Geranylgeranyl diphosphate <=> Diphosphate + Prephytoene diphosphate (R02065, EC 2.5.1.32). Catalysed by 15-cis-phytoene synthase: L1F31_14560.
* Prephytoene diphosphate <=> 15-cis-Phytoene. Prephytoene diphosphate <=> Diphosphate + 15-cis-Phytoene (R04218, EC 2.5.1.32). Catalysed by 15-cis-phytoene synthase: L1F31_14560.
* Dolichyl phosphate D-mannose + [Protein]-L-serine <=> (Man)1 (Ser/Thr)1. Dolichyl phosphate D-mannose + [Protein]-L-serine <=> Dolichyl phosphate + G13027 (R07620, EC 2.4.1.109). Catalysed by dolichyl-phosphate-mannose-protein mannosyltransferase: L1F31_13965.
* CTP + D-Ribitol 5-phosphate <=> CDP-ribitol. CTP + D-Ribitol 5-phosphate <=> Diphosphate + CDP-ribitol (R02921, EC 2.7.7.40). Catalysed by ribitol-5-phosphate 2-dehydrogenase (NADP+) / D-ribitol-5-phosphate cytidylyltransferase: L1F31_14280.
* 5-Aminopentanoate <=> 5-Oxopentanoate. 5-Aminopentanoate + 2-Oxoglutarate <=> 5-Oxopentanoate + L-Glutamate (R02274, EC 2.6.1.48). Catalysed by 4-aminobutyrate aminotransferase / (S)-3-amino-2-methylpropionate transaminase / 5-aminovalerate transaminase: gabT.
* 5-Oxopentanoate <=> Glutarate. 5-Oxopentanoate + NAD+ + H2O <=> Glutarate + NADH + H+ (R02401, EC 1.2.1.20). Catalysed by succinate-semialdehyde dehydrogenase / glutarate-semialdehyde dehydrogenase: L1F31_00120, L1F31_00505, L1F31_01635, L1F31_01845, L1F31_14690, L1F31_14935, L1F31_15020, L1F31_17685, L1F31_18260.
* Glutaryl-CoA <=> Crotonoyl-CoA. Glutaryl-CoA + Electron-transferring flavoprotein <=> Crotonoyl-CoA + Reduced electron-transferring flavoprotein + CO2 (R02488, EC 1.3.8.6). Catalysed by glutaryl-CoA dehydrogenase: L1F31_04000, L1F31_12065.
* L-Lysine <=> D-Lysine (R00460, EC 5.1.1.10). Catalysed by amino-acid racemase: L1F31_11475.
* Delta1-Piperideine-2-carboxylate <=> L-Pipecolate. L-Pipecolate + NADP+ <=> Delta1-Piperideine-2-carboxylate + NADPH + H+ (R02203, EC 1.5.1.21). Catalysed by delta1-piperideine-2-carboxylate reductase: L1F31_16180.
* L-2-Aminoadipate 6-semialdehyde <=> L-2-Aminoadipate (R13037). Catalysed by L-aminoadipate-semialdehyde dehydrogenase: L1F31_05390.
* L-2-Aminoadipate <=> 2-Oxoadipate. L-2-Aminoadipate + 2-Oxoglutarate <=> 2-Oxoadipate + L-Glutamate (R01939, EC 2.6.1.39). Catalysed by 2-aminoadipate transaminase: L1F31_03460.
* D-Glycerate <=> 2-Phospho-D-glycerate. D-Glycerate + ATP <=> 2-Phospho-D-glycerate + ADP (R08572, EC 2.7.1.165). Catalysed by glycerate 2-kinase: L1F31_04545.
* Glycolate + Oxygen <=> Glyoxylate + Hydrogen peroxide (R00475, EC 1.1.3.15). Catalysed by glycolate dehydrogenase FAD-linked subunit: L1F31_00340, L1F31_04600, L1F31_18195; glycolate dehydrogenase FAD-binding subunit: L1F31_11850.
* Glyoxylate + L-Glutamate <=> 2-Oxoglutarate + Glycine. Glycine + 2-Oxoglutarate <=> Glyoxylate + L-Glutamate (R00372, EC 2.6.1.-). Catalysed by 2-aminoadipate transaminase: L1F31_03460.
* Glyoxylate <=> Glycine. L-Alanine + Glyoxylate <=> Pyruvate + Glycine (R00369, EC 2.6.1.-). Catalysed by 2-aminoadipate transaminase: L1F31_03460.
* Malonyl-[acp] methyl ester <=> 3-Ketoglutaryl-[acp] methyl ester. Malonyl-[acp] methyl ester + Malonyl-[acyl-carrier protein] <=> 3-Ketoglutaryl-[acp] methyl ester + CO2 + Acyl-carrier protein (R10115, EC 2.3.1.179). Catalysed by 3-oxoacyl-[acyl-carrier-protein] synthase II: L1F31_00535, L1F31_08955.
* 3-Ketoglutaryl-[acp] methyl ester <=> 3-Hydroxyglutaryl-[acp] methyl ester. 3-Ketoglutaryl-[acp] methyl ester + NADPH + H+ <=> 3-Hydroxyglutaryl-[acp] methyl ester + NADP+ (R10116, EC 1.1.1.100). Catalysed by 3-oxoacyl-[acyl-carrier protein] reductase: L1F31_01065, fabG, L1F31_09645, L1F31_09765, L1F31_11055, L1F31_16200, L1F31_17225.
* Glutaryl-[acp] methyl ester <=> 3-Ketopimeloyl-[acp] methyl ester. Glutaryl-[acp] methyl ester + Malonyl-[acyl-carrier protein] <=> 3-Ketopimeloyl-[acp] methyl ester + CO2 + Acyl-carrier protein (R10119, EC 2.3.1.179). Catalysed by 3-oxoacyl-[acyl-carrier-protein] synthase II: L1F31_00535, L1F31_08955.
* 3-Ketopimeloyl-[acp] methyl ester <=> 3-Hydroxypimeloyl-[acp] methyl ester. 3-Ketopimeloyl-[acp] methyl ester + NADPH + H+ <=> 3-Hydroxypimeloyl-[acp] methyl ester + NADP+ (R10120, EC 1.1.1.100). Catalysed by 3-oxoacyl-[acyl-carrier protein] reductase: L1F31_01065, fabG, L1F31_09645, L1F31_09765, L1F31_11055, L1F31_16200, L1F31_17225.
* 2-Methoxy-6-all-trans-polyprenyl-1,4-benzoquinol <=> 5-Methoxy-2-methyl-3-(all-trans-polyprenyl)benzene-1,4-diol. S-Adenosyl-L-methionine + 2-Methoxy-6-all-trans-polyprenyl-1,4-benzoquinol <=> S-Adenosyl-L-homocysteine + 5-Methoxy-2-methyl-3-(all-trans-polyprenyl)benzene-1,4-diol (R09737, EC 2.1.1.201). Catalysed by demethylmenaquinone methyltransferase / 2-methoxy-6-polyprenyl-1,4-benzoquinol methylase: L1F31_05660.
* UDP-glucose <=> UDP-glucuronate. UDP-glucose + H2O + 2 NAD+ <=> UDP-glucuronate + 2 NADH + 2 H+ (R00286, EC 1.1.1.22). Catalysed by UDPglucose 6-dehydrogenase: L1F31_03060, L1F31_10445.
* D-Xylulose <=> D-Xylulose 5-phosphate. ATP + D-Xylulose <=> ADP + D-Xylulose 5-phosphate (R01639, EC 2.7.1.17). Catalysed by xylulokinase: xylB (L1F31_13505).
* trans-Cinnamate <=> cis-3-(3-Carboxyethenyl)-3,5-cyclohexadiene-1,2-diol. trans-Cinnamate + Oxygen + NADH + H+ <=> cis-3-(3-Carboxyethenyl)-3,5-cyclohexadiene-1,2-diol + NAD+ (R06783, EC 1.14.12.19). Catalysed by 3-phenylpropionate/trans-cinnamate dioxygenase ferredoxin reductase component: L1F31_02890, L1F31_06765, L1F31_08695; 3-phenylpropionate/trans-cinnamate dioxygenase ferredoxin component: L1F31_09815.
* p-Tolualdehyde <=> Toluate. p-Tolualdehyde + NADP+ + H2O <=> Toluate + NADPH + H+ (R05289, EC 1.2.1.28). Catalysed by benzaldehyde dehydrogenase (NAD): L1F31_04330.
* 2-Methylbenzaldehyde <=> o-Toluate. 2-Methylbenzaldehyde + NADP+ + H2O <=> o-Toluate + NADPH + H+ (R05663, EC 1.2.1.28). Catalysed by benzaldehyde dehydrogenase (NAD): L1F31_04330.
* 3-Methylbenzaldehyde <=> m-Methylbenzoate. 3-Methylbenzaldehyde + NADP+ + H2O <=> m-Methylbenzoate + NADPH + H+ (R05664, EC 1.2.1.28). Catalysed by benzaldehyde dehydrogenase (NAD): L1F31_04330.
* Pyruvate <=> L-Alanine. L-Alanine + 2-Oxoglutarate <=> Pyruvate + L-Glutamate (R00258, EC 2.6.1.2). Catalysed by alanine-synthesizing transaminase: L1F31_18040.
* (6Z,9Z,12Z,15Z,18Z,21Z)-Tetracosahexaenoyl-CoA => (2E,6Z,9Z,12Z,15Z,18Z,21Z)-Tetracosaheptaenoyl-CoA. (6Z,9Z,12Z,15Z,18Z,21Z)-Tetracosahexaenoyl-CoA + Oxygen <=> (2E,6Z,9Z,12Z,15Z,18Z,21Z)-Tetracosaheptaenoyl-CoA + Hydrogen peroxide (R07934, EC 1.3.3.6). Catalysed by acyl-CoA oxidase: L1F31_09660.
* (6Z,9Z,12Z,15Z,18Z)-Tetracosapentaenoyl-CoA => (2E,6Z,9Z,12Z,15Z,18Z)-Tetracosahexaenoyl-CoA. (6Z,9Z,12Z,15Z,18Z)-Tetracosapentaenoyl-CoA + Oxygen <=> (2E,6Z,9Z,12Z,15Z,18Z)-Tetracosahexaenoyl-CoA + Hydrogen peroxide (R07950, EC 1.3.3.6). Catalysed by acyl-CoA oxidase: L1F31_09660.
* N-Acetyl-L-citrulline <=> L-Citrulline. N-Acetyl-L-citrulline + H2O <=> Acetate + L-Citrulline (R09107, EC 3.5.1.16). Catalysed by acetylornithine deacetylase: argE.
* Anthraniloyl-CoA <=> 2-Methylquinolin-4-ol. Anthraniloyl-CoA + 2 Malonyl-CoA <=> 2-Methylquinolin-4-ol + 3 CO2 + 3 CoA (R12049, EC 2.3.1.-). Catalysed by acyl carrier protein: L1F31_08960.
* Indoleglycerol phosphate <=> Indole. Indoleglycerol phosphate <=> Indole + D-Glyceraldehyde 3-phosphate (R02340, EC 4.2.1.20). Catalysed by tryptophan synthase alpha chain: trpA; tryptophan synthase beta chain: trpB.
* Nitrite <=> Nitric oxide. Nitric oxide + H2O + Ferricytochrome c <=> Nitrite + Ferrocytochrome c + H+ (R00783, EC 1.7.2.1). Catalysed by nitrite reductase (NO-forming): L1F31_13295.
* Nitrite <=> Nitric oxide. Nitric oxide + H2O + Oxidized azurin <=> Nitrite + Reduced azurin + H+ (R00785, EC 1.7.2.1). Catalysed by nitrite reductase (NO-forming): L1F31_13295.
* Acetate <=> Acetyl-CoA. ATP + Acetate + CoA <=> AMP + Diphosphate + Acetyl-CoA (R00235, EC 6.2.1.1). Catalysed by acetyl-CoA synthetase: L1F31_01685, acs (L1F31_04075), acs (L1F31_05030), L1F31_18500.
* 5,10-Methylenetetrahydrofolate <=> 5-Methyltetrahydrofolate. 5-Methyltetrahydrofolate + NAD+ <=> 5,10-Methylenetetrahydrofolate + NADH + H+ (R07168, EC 1.5.1.54). Catalysed by methylenetetrahydrofolate reductase (NADH): L1F31_02215, L1F31_05715.
* 2-Oxo-3-hydroxy-4-phosphobutanoate <=> O-Phospho-4-hydroxy-L-threonine. O-Phospho-4-hydroxy-L-threonine + 2-Oxoglutarate <=> 2-Oxo-3-hydroxy-4-phosphobutanoate + L-Glutamate (R05085, EC 2.6.1.52). Catalysed by phosphoserine aminotransferase: serC.
* Pyridoxine phosphate <=> Pyridoxal phosphate. Pyridoxine phosphate + Oxygen <=> Hydrogen peroxide + Pyridoxal phosphate (R00278, EC 1.4.3.5). Catalysed by pyridoxamine 5'-phosphate oxidase: pdxH (L1F31_15135).
* Thiamin monophosphate <=> Thiamine. Thiamin monophosphate + H2O <=> Thiamine + Orthophosphate (R02135, EC 3.1.3.100). Catalysed by ribosome biogenesis GTPase / thiamine phosphate phosphatase: rsgA (L1F31_08205).
* 2-trans,6-trans-Farnesal <=> Farnesoic acid. 2-trans,6-trans-Farnesal + NAD+ + H2O <=> Farnesoic acid + NADH + H+ (R08146, EC 1.2.1.3). Catalysed by aldehyde dehydrogenase (NAD+): L1F31_03800, L1F31_06775, L1F31_15285.
* 3-Ureidopropionate <=> beta-Alanine. 3-Ureidopropionate + H2O <=> beta-Alanine + CO2 + Ammonia (R00905, EC 3.5.1.6). Catalysed by beta-ureidopropionase / N-carbamoyl-L-amino-acid hydrolase: L1F31_00460, L1F31_01910, L1F31_02015, L1F31_12730, L1F31_18220.
* (R)-3-Ureidoisobutyrate <=> (R)-3-Amino-2-methylpropanoate. (R)-3-Ureidoisobutyrate + H2O <=> (R)-3-Amino-2-methylpropanoate + CO2 + Ammonia (R04666, EC 3.5.1.6). Catalysed by beta-ureidopropionase / N-carbamoyl-L-amino-acid hydrolase: L1F31_00460, L1F31_01910, L1F31_02015, L1F31_12730, L1F31_18220.
* Dethiobiotin <=> Biotin. Dethiobiotin + Sulfur donor + 2 S-Adenosyl-L-methionine + 2 e- + 2 H+ <=> Biotin + 2 L-Methionine + 2 5'-Deoxyadenosine (R01078, EC 2.8.1.6). Catalysed by biotin synthase: bioB (L1F31_09055).
* L-Threonine <=> 2-Oxobutanoate. L-Threonine <=> 2-Oxobutanoate + Ammonia (R00996, EC 4.3.1.19). Catalysed by threonine dehydratase: L1F31_00730, ilvA.
* N-Acetyl-D-mannosamine 6-phosphate <=> N-Acetylneuraminate 9-phosphate. N-Acetylneuraminate 9-phosphate + Orthophosphate <=> N-Acetyl-D-mannosamine 6-phosphate + Phosphoenolpyruvate + H2O (R04435, EC 2.5.1.56). Catalysed by N-acetylneuraminate synthase: L1F31_13975.
* Ammonia <=> L-Glutamine. ATP + L-Glutamate + Ammonia <=> ADP + Orthophosphate + L-Glutamine (R00253, EC 6.3.1.2). Catalysed by glutamine synthetase: L1F31_02420, glnA (L1F31_09110), glnA (L1F31_09125).
* Very-long-chain acyl-CoA <=> Very-long-chain alpha-carboxyacyl-CoA. ATP + Very-long-chain acyl-CoA + HCO3- <=> ADP + Orthophosphate + Very-long-chain alpha-carboxyacyl-CoA (R13256, EC 6.4.1.-). Catalysed by acetyl-CoA/propionyl-CoA/long-chain acyl-CoA carboxylase, biotin carboxylase, biotin carboxyl carrier protein: L1F31_07350, L1F31_12915; propionyl-CoA/long-chain acyl-CoA carboxylase carboxyl transferase subunit: L1F31_07055.
* Propanoyl-CoA <=> Propenoyl-CoA. Propanoyl-CoA + Oxygen <=> Propenoyl-CoA + Hydrogen peroxide (R12356, EC 1.3.3.6). Catalysed by acyl-CoA oxidase: L1F31_09660.
* 3-Oxopropanoate <=> Acetyl-CoA. 3-Oxopropanoate + CoA + NAD+ <=> Acetyl-CoA + CO2 + NADH + H+ (R00705, EC 1.2.1.18, 1.2.1.27). Catalysed by malonate-semialdehyde dehydrogenase (acetylating) / methylmalonate-semialdehyde dehydrogenase: L1F31_16160.
